filtered-Reactions.tbl (DriesClose/Validation-PaRMMoSaHN): sucrose degradation III (sucrose invertase)
Organism: an organism or community that the file does not name
10 reactions and 4 genes.

- D-Glucose + ATP → H+ + ADP + D-glucose-6-phosphate in the cytosol. ATP:D-glucose 6-phosphotransferase (EC 2.7.1.1, 2.7.1.2), encoded by NOEMGP_13210. KEGG R00299; MetaNetX MNXR100612.
- D-glucose-6-phosphate ⇌ D-fructose-6-phosphate in the cytosol. D-glucose-6-phosphate aldose-ketose-isomerase (EC 5.3.1.9), encoded by NOEMGP_13320. KEGG R00771; MetaNetX MNXR106678.
- beta-D-Glucose 6-phosphate ⇌ D-fructose-6-phosphate in the cytosol. beta-D-Glucose 6-phosphate ketol-isomerase (EC 5.3.1.9), encoded by NOEMGP_13320.
- D-glucose-6-phosphate ⇌ beta-D-Glucose 6-phosphate in the cytosol. alpha-D-Glucose 6-phosphate ketol-isomerase (EC 5.3.1.9), encoded by NOEMGP_13320.
- ATP + D-Fructose → H+ + ADP + D-fructose-6-phosphate in the cytosol. ATP:D-fructose 6-phosphotransferase (EC 2.7.1.4), encoded by NOEMGP_06225 or NOEMGP_15455. KEGG R00760; MetaNetX MNXR106668.
- ATP + beta-D-Glucose → H+ + ADP + beta-D-Glucose 6-phosphate in the cytosol. ATP:beta-D-glucose 6-phosphotransferase (EC 2.7.1.1, 2.7.1.2), encoded by NOEMGP_13210. KEGG R01600; MetaNetX MNXR107081.
- ATP + D-Fructose → H+ + ADP + 6-O-phosphonato-beta-D-fructofuranose in the cytosol. ATP:D-fructose 6-phosphotransferase (EC 2.7.1.4), encoded by NOEMGP_06225 or NOEMGP_15455.
- 6-O-phosphonato-alpha-D-glucopyranose ⇌ 6-O-phosphonato-beta-D-fructofuranose in the cytosol. alpha-D-Glucose 6-phosphate ketol-isomerase (EC 5.3.1.9), encoded by NOEMGP_13320.
- ATP + ALPHA-D-GLUCOSE → H+ + ADP + 6-O-phosphonato-alpha-D-glucopyranose in the cytosol. ATP:alpha-D-glucose 6-phosphotransferase (EC 2.7.1.1, 2.7.1.2), encoded by NOEMGP_13210.
- ATP + FRUCTOSE → H+ + ADP + 6-O-phosphonato-beta-D-fructofuranose in the cytosol. ATP:D-fructose 6-phosphotransferase (EC 2.7.1.4), encoded by NOEMGP_06225 or NOEMGP_15455.